One subsystem of Recon205_20150128 (opencobra/cobratoolbox), a genome-scale metabolic model of Homo sapiens: 50 reactions.

1. R group artificial flux (C16:1)
   Flavin adenine dinucleotide reduced [mitochondrion] + Hexadecenoyl-CoA (n-C16:1CoA) [cytosol] => Flavin adenine dinucleotide oxidized [mitochondrion] + R group 1 Coenzyme A [cytosol] Closed in the default model.

2. R total flux 3 position
   R group 1 Coenzyme A + R group 2 Coenzyme A => 2 R total 3 Coenzyme A  (cytosol) Closed in the default model.

3. R group coenzyme a ligase
   Water + R total 3 Coenzyme A => proton + Coenzyme A + R total 3 position  (cytosol)
   Note: HR fatty acid metabolism - R groups = acyl groups, Rtotal, Rtotal2, Rtotal3 correspond to three possible acyl groups added to glycerol Carbon stoichiometry normalized wrt C16 R1 - C16 groups R2 - essential FA + associated derivatives R3 - non-essential, dietary FA (C18) R4 - monounsaturated FA R5 -other (C26, C24) NJ

4. R group to palmitate conversion
   R total 3 Coenzyme A => Palmitoyl-CoA (n-C16:0CoA)  (cytosol)
   Note: cytosolic conversion of pooled FA into palmitate (so subsequent transport into mit w/ FA oxidation can occur). Since Carbon stoichiometry normalized wrt C16 ratio between Rgroupcoa and pmtcoa is 1:1 HR fatty acid metabolism - R groups = acyl groups, Rtotal, Rtotal2, Rtotal3 correspond to three possible acyl groups added to glycerol R1 - C16 groups R2 - essential FA + associated derivatives R3 - non-essential, dietary FA (C18) R4 - monounsaturated FA R5 -other (C26, C24) NJ Closed in the default model.

5. R group artificial flux
   Palmitoyl-CoA (n-C16:0CoA) => R group 1 Coenzyme A  (cytosol) Closed in the default model.

6. R total flux
   R group 1 Coenzyme A => R total Coenzyme A  (cytosol)
   Note: User defined, tissue specific fluxes that can be customized w/ various ratios of R1 through R5 NJ Closed in the default model.

7. R group coenzyme a ligase
   Water + R total Coenzyme A => proton + Coenzyme A + R total  (cytosol)
   Note: HR fatty acid metabolism - R groups = acyl groups, Rtotal, Rtotal2, Rtotal3 correspond to three possible acyl groups added to glycerol Carbon stoichiometry normalized wrt C16 R1 - C16 groups R2 - essential FA + associated derivatives R3 - non-essential, dietary FA (C18) R4 - monounsaturated FA R5 -other (C26, C24) NJ

8. R group to palmitate conversion
   R total Coenzyme A => Palmitoyl-CoA (n-C16:0CoA)  (cytosol)
   Note: cytosolic conversion of pooled FA into palmitate (so subsequent transport into mit w/ FA oxidation can occur). Since Carbon stoichiometry normalized wrt C16 ratio between Rgroupcoa and pmtcoa is 1:1 HR fatty acid metabolism - R groups = acyl groups, Rtotal, Rtotal2, Rtotal3 correspond to three possible acyl groups added to glycerol R1 - C16 groups R2 - essential FA + associated derivatives R3 - non-essential, dietary FA (C18) R4 - monounsaturated FA R5 -other (C26, C24) NJ Closed in the default model.

9. R group artificial flux
   Tetradecanoyl-CoA (n-C14:0CoA) => 0.875 R group 1 Coenzyme A  (cytosol) Closed in the default model.

10. R group artificial flux (C18:3, n-3)
   proton [mitochondrion] + Nicotinamide adenine dinucleotide phosphate - reduced [mitochondrion] + 2 Flavin adenine dinucleotide reduced [mitochondrion] + alpha-Linolenoyl-CoA [cytosol] => Nicotinamide adenine dinucleotide phosphate [mitochondrion] + 2 Flavin adenine dinucleotide oxidized [mitochondrion] + 1.125 R group 2 Coenzyme A [cytosol] Closed in the default model.

11. R total flux 2 position
   R group 2 Coenzyme A + R group 4 Coenzyme A => 2 R total 2 coenzyme A  (cytosol) Closed in the default model.

12. R group coenzyme a ligase
   Water + R total 2 coenzyme A => proton + Coenzyme A + R total 2 position  (cytosol)
   Note: HR fatty acid metabolism - R groups = acyl groups, Rtotal, Rtotal2, Rtotal3 correspond to three possible acyl groups added to glycerol Carbon stoichiometry normalized wrt C16 R1 - C16 groups R2 - essential FA + associated derivatives R3 - non-essential, dietary FA (C18) R4 - monounsaturated FA R5 -other (C26, C24) NJ

13. R group to palmitate conversion
   R total 2 coenzyme A => Palmitoyl-CoA (n-C16:0CoA)  (cytosol)
   Note: cytosolic conversion of pooled FA into palmitate (so subsequent transport into mit w/ FA oxidation can occur). Since Carbon stoichiometry normalized wrt C16 ratio between Rgroupcoa and pmtcoa is 1:1 HR fatty acid metabolism - R groups = acyl groups, Rtotal, Rtotal2, Rtotal3 correspond to three possible acyl groups added to glycerol R1 - C16 groups R2 - essential FA + associated derivatives R3 - non-essential, dietary FA (C18) R4 - monounsaturated FA R5 -other (C26, C24) NJ Closed in the default model.

14. R total flux
   R group 2 Coenzyme A => R total Coenzyme A  (cytosol)
   Note: User defined, tissue specific fluxes that can be customized w/ various ratios of R1 through R5 NJ Closed in the default model.

15. R group artificial flux
   proton [mitochondrion] + Nicotinamide adenine dinucleotide phosphate - reduced [mitochondrion] + 2 Flavin adenine dinucleotide reduced [mitochondrion] + gamma-linolenoyl-CoA(4-) [cytosol] => Nicotinamide adenine dinucleotide phosphate [mitochondrion] + 2 Flavin adenine dinucleotide oxidized [mitochondrion] + 1.125 R group 2 Coenzyme A [cytosol] Closed in the default model.

16. R group artificial flux
   2 proton [mitochondrion] + 2 Nicotinamide adenine dinucleotide phosphate - reduced [mitochondrion] + 2 Flavin adenine dinucleotide reduced [mitochondrion] + stearidonyl coenzyme A [cytosol] => 2 Nicotinamide adenine dinucleotide phosphate [mitochondrion] + 2 Flavin adenine dinucleotide oxidized [mitochondrion] + 1.125 R group 2 Coenzyme A [cytosol] Closed in the default model.

17. R group artificial flux
   proton [mitochondrion] + Nicotinamide adenine dinucleotide phosphate - reduced [mitochondrion] + 2 Flavin adenine dinucleotide reduced [mitochondrion] + dihomo-gamma-linolenyl coenzyme A [cytosol] => Nicotinamide adenine dinucleotide phosphate [mitochondrion] + 2 Flavin adenine dinucleotide oxidized [mitochondrion] + 1.25 R group 2 Coenzyme A [cytosol] Closed in the default model.

18. R group artificial flux
   2 proton [mitochondrion] + 2 Nicotinamide adenine dinucleotide phosphate - reduced [mitochondrion] + 2 Flavin adenine dinucleotide reduced [mitochondrion] + arachidonoyl-CoA(4-) [cytosol] => 2 Nicotinamide adenine dinucleotide phosphate [mitochondrion] + 2 Flavin adenine dinucleotide oxidized [mitochondrion] + 1.25 R group 2 Coenzyme A [cytosol] Closed in the default model.

19. R group artificial flux
   arachidyl coenzyme A => 1.25 R group 2 Coenzyme A  (cytosol) Closed in the default model.

20. R group artificial flux
   2 proton [mitochondrion] + 2 Nicotinamide adenine dinucleotide phosphate - reduced [mitochondrion] + 3 Flavin adenine dinucleotide reduced [mitochondrion] + timnodonyl coenzyme A [cytosol] => 2 Nicotinamide adenine dinucleotide phosphate [mitochondrion] + 3 Flavin adenine dinucleotide oxidized [mitochondrion] + 1.25 R group 2 Coenzyme A [cytosol] Closed in the default model.

21. R group artificial flux
   2 proton [mitochondrion] + 2 Nicotinamide adenine dinucleotide phosphate - reduced [mitochondrion] + 2 Flavin adenine dinucleotide reduced [mitochondrion] + adrenyl coenzyme A [cytosol] => 2 Nicotinamide adenine dinucleotide phosphate [mitochondrion] + 2 Flavin adenine dinucleotide oxidized [mitochondrion] + 1.375 R group 2 Coenzyme A [cytosol] Closed in the default model.

22. R group artificial flux
   proton [mitochondrion] + Nicotinamide adenine dinucleotide phosphate - reduced [mitochondrion] + Flavin adenine dinucleotide reduced [mitochondrion] + linoleic coenzyme A [cytosol] => Nicotinamide adenine dinucleotide phosphate [mitochondrion] + Flavin adenine dinucleotide oxidized [mitochondrion] + 1.125 R group 2 Coenzyme A [cytosol] Closed in the default model.

23. R group artificial flux
   2 proton [mitochondrion] + 2 Nicotinamide adenine dinucleotide phosphate - reduced [mitochondrion] + 3 Flavin adenine dinucleotide reduced [mitochondrion] + clupanodonyl CoA [cytosol] => 2 Nicotinamide adenine dinucleotide phosphate [mitochondrion] + 3 Flavin adenine dinucleotide oxidized [mitochondrion] + 1.375 R group 2 Coenzyme A [cytosol] Closed in the default model.

24. R group artificial flux
   2 proton [mitochondrion] + 2 Nicotinamide adenine dinucleotide phosphate - reduced [mitochondrion] + 3 Flavin adenine dinucleotide reduced [mitochondrion] + docosa-4,7,10,13,16-pentaenoyl coenzyme A [cytosol] => 2 Nicotinamide adenine dinucleotide phosphate [mitochondrion] + 3 Flavin adenine dinucleotide oxidized [mitochondrion] + 1.375 R group 2 Coenzyme A [cytosol] Closed in the default model.

25. R group artificial flux
   3 proton [mitochondrion] + 3 Nicotinamide adenine dinucleotide phosphate - reduced [mitochondrion] + 3 Flavin adenine dinucleotide reduced [mitochondrion] + cervonyl coenzyme A [cytosol] => 3 Nicotinamide adenine dinucleotide phosphate [mitochondrion] + 3 Flavin adenine dinucleotide oxidized [mitochondrion] + 1.375 R group 2 Coenzyme A [cytosol] Closed in the default model.

26. R group artificial flux
   Stearoyl-CoA (n-C18:0CoA) => 1.125 R group 3 Coenzyme A  (cytosol) Closed in the default model.

27. R total flux
   R group 3 Coenzyme A => R total Coenzyme A  (cytosol)
   Note: User defined, tissue specific fluxes that can be customized w/ various ratios of R1 through R5 NJ Closed in the default model.

28. R group artificial flux
   Flavin adenine dinucleotide reduced [mitochondrion] + Octadecenoyl-CoA (n-C18:1CoA) [cytosol] => Flavin adenine dinucleotide oxidized [mitochondrion] + 1.125 R group 3 Coenzyme A [cytosol] Closed in the default model.

29. R group artificial flux
   Flavin adenine dinucleotide reduced [mitochondrion] + 11-octadecenoylcoa [cytosol] => Flavin adenine dinucleotide oxidized [mitochondrion] + 1.125 R group 3 Coenzyme A [cytosol] Closed in the default model.

30. R group artificial flux
   2 Flavin adenine dinucleotide reduced [mitochondrion] + linoelaidyl coenzyme A [cytosol] => 2 Flavin adenine dinucleotide oxidized [mitochondrion] + 1.125 R group 3 Coenzyme A [cytosol] Closed in the default model.

31. R group artificial flux
   Flavin adenine dinucleotide reduced [mitochondrion] + Hexadecenoyl-CoA (n-C16:1CoA) [cytosol] => Flavin adenine dinucleotide oxidized [mitochondrion] + R group 4 Coenzyme A [cytosol] Closed in the default model.

32. R total flux
   R group 4 Coenzyme A => R total Coenzyme A  (cytosol)
   Note: User defined, tissue specific fluxes that can be customized w/ various ratios of R1 through R5 NJ Closed in the default model.

33. R group artificial flux
   Flavin adenine dinucleotide reduced [mitochondrion] + Octadecenoyl-CoA (n-C18:1CoA) [cytosol] => Flavin adenine dinucleotide oxidized [mitochondrion] + 1.125 R group 4 Coenzyme A [cytosol] Closed in the default model.

34. R group artificial flux
   Flavin adenine dinucleotide reduced [mitochondrion] + 11-octadecenoylcoa [cytosol] => Flavin adenine dinucleotide oxidized [mitochondrion] + 1.125 R group 4 Coenzyme A [cytosol] Closed in the default model.

35. R group artificial flux
   2 Flavin adenine dinucleotide reduced [mitochondrion] + linoelaidyl coenzyme A [cytosol] => 2 Flavin adenine dinucleotide oxidized [mitochondrion] + 1.125 R group 4 Coenzyme A [cytosol] Closed in the default model.

36. R group artificial flux
   Flavin adenine dinucleotide reduced [mitochondrion] + nervonyl coenzyme A [cytosol] => Flavin adenine dinucleotide oxidized [mitochondrion] + 1.5 R group 4 Coenzyme A [cytosol] Closed in the default model.

37. R group artificial flux
   Flavin adenine dinucleotide reduced [mitochondrion] + trans-Octadec-2-enoyl-CoA [cytosol] => Flavin adenine dinucleotide oxidized [mitochondrion] + 1.125 R group 4 Coenzyme A [cytosol] Closed in the default model.

38. R group artificial flux
   tetracosanoyl-CoA => 1.5 R group 5 Coenzyme A  (cytosol) Closed in the default model.

39. R total flux
   R group 5 Coenzyme A => R total Coenzyme A  (cytosol)
   Note: User defined, tissue specific fluxes that can be customized w/ various ratios of R1 through R5 NJ Closed in the default model.

40. R group artificial flux
   Hexacosanoyl-CoA (n-C26:0CoA) => 1.625 R group 5 Coenzyme A  (cytosol) Closed in the default model.

41. R group artificial flux
   2 proton [mitochondrion] + 2 Nicotinamide adenine dinucleotide phosphate - reduced [mitochondrion] + 2 Flavin adenine dinucleotide reduced [mitochondrion] + eicosatetranoyl coenzyme A [cytosol] => 2 Nicotinamide adenine dinucleotide phosphate [mitochondrion] + 2 Flavin adenine dinucleotide oxidized [mitochondrion] + 1.25 R group 5 Coenzyme A [cytosol] Closed in the default model.

42. R group artificial flux
   2 proton [mitochondrion] + 2 Nicotinamide adenine dinucleotide phosphate - reduced [mitochondrion] + 3 Flavin adenine dinucleotide reduced [mitochondrion] + tetracosapentaenoyl coenzyme A, n-6 [cytosol] => 2 Nicotinamide adenine dinucleotide phosphate [mitochondrion] + 3 Flavin adenine dinucleotide oxidized [mitochondrion] + 1.5 R group 5 Coenzyme A [cytosol] Closed in the default model.

43. R group artificial flux
   2 proton [mitochondrion] + 2 Nicotinamide adenine dinucleotide phosphate - reduced [mitochondrion] + 3 Flavin adenine dinucleotide reduced [mitochondrion] + tetracosapentaenoyl coenzyme A, n-3 [cytosol] => 2 Nicotinamide adenine dinucleotide phosphate [mitochondrion] + 3 Flavin adenine dinucleotide oxidized [mitochondrion] + 1.5 R group 5 Coenzyme A [cytosol] Closed in the default model.

44. R group artificial flux
   2 proton [mitochondrion] + 2 Nicotinamide adenine dinucleotide phosphate - reduced [mitochondrion] + 2 Flavin adenine dinucleotide reduced [mitochondrion] + tetracosatetraenoyl coenzyme A [cytosol] => 2 Nicotinamide adenine dinucleotide phosphate [mitochondrion] + 2 Flavin adenine dinucleotide oxidized [mitochondrion] + 1.5 R group 5 Coenzyme A [cytosol] Closed in the default model.

45. R group artificial flux
   3 proton [mitochondrion] + 3 Nicotinamide adenine dinucleotide phosphate - reduced [mitochondrion] + 3 Flavin adenine dinucleotide reduced [mitochondrion] + tetracosahexaenoyl coenzyme A [cytosol] => 3 Nicotinamide adenine dinucleotide phosphate [mitochondrion] + 3 Flavin adenine dinucleotide oxidized [mitochondrion] + 1.5 R group 5 Coenzyme A [cytosol] Closed in the default model.

46. R group artificial flux
   Flavin adenine dinucleotide reduced [mitochondrion] + trans-Hexadec-2-enoyl-CoA [cytosol] => Flavin adenine dinucleotide oxidized [mitochondrion] + R group 6 Coenzyme A [cytosol] Closed in the default model.

47. R total flux
   R group 6 Coenzyme A => R total Coenzyme A  (cytosol)
   Note: User defined, tissue specific fluxes that can be customized w/ various ratios of R1 through R6 NJ Closed in the default model.

48. R group to palmitate conversion
   R total Coenzyme A => Palmitoyl-CoA (n-C16:0CoA)  (mitochondrion)
   Note: cytosolic conversion of pooled FA into palmitate (so subsequent transport into mit w/ FA oxidation can occur). Since Carbon stoichiometry normalized wrt C16 ratio between Rgroupcoa and pmtcoa is 1:1 HR fatty acid metabolism - R groups = acyl groups, Rtotal, Rtotal2, Rtotal3 correspond to three possible acyl groups added to glycerol R1 - C16 groups R2 - essential FA + associated derivatives R3 - non-essential, dietary FA (C18) R4 - monounsaturated FA R5 -other (C26, C24) NJ Closed in the default model.

49. R group to palmitate conversion
   R total 2 coenzyme A => Palmitoyl-CoA (n-C16:0CoA)  (mitochondrion)
   Note: cytosolic conversion of pooled FA into palmitate (so subsequent transport into mit w/ FA oxidation can occur). Since Carbon stoichiometry normalized wrt C16 ratio between Rgroupcoa and pmtcoa is 1:1 HR fatty acid metabolism - R groups = acyl groups, Rtotal, Rtotal2, Rtotal3 correspond to three possible acyl groups added to glycerol R1 - C16 groups R2 - essential FA + associated derivatives R3 - non-essential, dietary FA (C18) R4 - monounsaturated FA R5 -other (C26, C24) NJ Closed in the default model.

50. R group to palmitate conversion
   R total 3 Coenzyme A => Palmitoyl-CoA (n-C16:0CoA)  (mitochondrion)
   Note: cytosolic conversion of pooled FA into palmitate (so subsequent transport into mit w/ FA oxidation can occur). Since Carbon stoichiometry normalized wrt C16 ratio between Rgroupcoa and pmtcoa is 1:1 HR fatty acid metabolism - R groups = acyl groups, Rtotal, Rtotal2, Rtotal3 correspond to three possible acyl groups added to glycerol R1 - C16 groups R2 - essential FA + associated derivatives R3 - non-essential, dietary FA (C18) R4 - monounsaturated FA R5 -other (C26, C24) NJ Closed in the default model.

Subsystem: R group synthesis